A KEGG organism pathway
Organism: Acanthisitta chloris (rifleman) (Eukaryotes > Animals > Birds > Passeriformes) (part 2 of 2)
Genes are placed on KEGG's reference pathway by orthology. The organism may not use every step.

## Reaction sequence 2
Step 25: Butanoyl-CoA <=> Crotonoyl-CoA. Butanoyl-CoA + FAD <=> FADH2 + Crotonoyl-CoA (R01175, EC 1.3.3.6, 1.3.8.1, 1.3.8.7). Catalysed by acyl-CoA oxidase: ACOX3, ACOX1; butyryl-CoA dehydrogenase: ACADS; acyl-CoA dehydrogenase: ACADM; short-chain 2-methylacyl-CoA dehydrogenase: ACADSB.
Step 26: Crotonoyl-CoA <=> (S)-3-Hydroxybutanoyl-CoA. (S)-3-Hydroxybutanoyl-CoA <=> Crotonoyl-CoA + H2O (R03026, EC 4.2.1.17). Catalysed by enoyl-CoA hydratase: ECHS1; enoyl-CoA hydratase / 3-hydroxyacyl-CoA dehydrogenase / 3,2-trans-enoyl-CoA isomerase: EHHADH; enoyl-CoA hydratase / long-chain 3-hydroxyacyl-CoA dehydrogenase: HADHA.
Step 27: (S)-3-Hydroxybutanoyl-CoA <=> Acetoacetyl-CoA. (S)-3-Hydroxybutanoyl-CoA + NAD+ <=> Acetoacetyl-CoA + NADH + H+ (R01975, EC 1.1.1.35). Catalysed by 3-hydroxyacyl-CoA dehydrogenase: HADH; enoyl-CoA hydratase / 3-hydroxyacyl-CoA dehydrogenase / 3,2-trans-enoyl-CoA isomerase: EHHADH.
Step 28: Acetoacetyl-CoA <=> Acetyl-CoA. 2 Acetyl-CoA <=> CoA + Acetoacetyl-CoA (R00238, EC 2.3.1.16, 2.3.1.9). Catalysed by acetyl-CoA C-acetyltransferase: ACAT1, ACAT2; acetyl-CoA acyltransferase 2: ACAA2; acetyl-CoA acyltransferase: HADHB; acetyl-CoA acyltransferase 1: ACAA1.

## Reaction sequence 3
Step 1: Acyl-CoA + Acetyl-CoA => 3-Oxoacyl-CoA. Acyl-CoA + Acetyl-CoA <=> CoA + 3-Oxoacyl-CoA (R00391, EC 2.3.1.16). Catalysed by acetyl-CoA acyltransferase 2: ACAA2; acetyl-CoA acyltransferase: HADHB.
Step 2: 3-Oxoacyl-CoA => (3S)-3-Hydroxyacyl-CoA. (3S)-3-Hydroxyacyl-CoA + NAD+ <=> 3-Oxoacyl-CoA + NADH + H+ (R01778, EC 1.1.1.211, 1.1.1.35). Catalysed by 3-hydroxyacyl-CoA dehydrogenase: HADH; enoyl-CoA hydratase / long-chain 3-hydroxyacyl-CoA dehydrogenase: HADHA.
Step 3: (3S)-3-Hydroxyacyl-CoA => trans-2,3-Dehydroacyl-CoA. (3S)-3-Hydroxyacyl-CoA <=> trans-2,3-Dehydroacyl-CoA + H2O (R02685, EC 4.2.1.17). Catalysed by enoyl-CoA hydratase: ECHS1; enoyl-CoA hydratase / long-chain 3-hydroxyacyl-CoA dehydrogenase: HADHA.
Step 4: trans-2,3-Dehydroacyl-CoA => Acyl-CoA. Acyl-CoA + NADP+ <=> trans-2,3-Dehydroacyl-CoA + NADPH + H+ (R07162, EC 1.3.1.38). Catalysed by mitochondrial enoyl-[acyl-carrier protein] reductase / trans-2-enoyl-CoA reductase: MECR.
Step 5: From the substrate of step 1: Butanoyl-CoA + Acetyl-CoA <=> 3-Oxohexanoyl-CoA. Reaction R01177 (ACAT1, ACAT2, ACAA2, HADHB, ACAA1), as in step 24 of reaction sequence 2.
Step 6: 3-Oxohexanoyl-CoA <=> (S)-Hydroxyhexanoyl-CoA. Reaction R04748 (HADH, EHHADH, HADHA), as in step 23 of reaction sequence 2.
Step 7: (S)-Hydroxyhexanoyl-CoA <=> trans-Hex-2-enoyl-CoA. Reaction R04749 (ECHS1, EHHADH, HADHA), as in step 22 of reaction sequence 2.
Step 8: trans-Hex-2-enoyl-CoA => Hexanoyl-CoA. trans-Hex-2-enoyl-CoA + NADPH + H+ <=> Hexanoyl-CoA + NADP+ (R06985, EC 1.3.1.38). Catalysed by mitochondrial enoyl-[acyl-carrier protein] reductase / trans-2-enoyl-CoA reductase: MECR.
Step 9: Hexanoyl-CoA + Acetyl-CoA <=> 3-Oxooctanoyl-CoA. Reaction R04747 (ACAA2, HADHB, ACAA1), as in step 20 of reaction sequence 2.
Step 10: 3-Oxooctanoyl-CoA <=> (S)-3-Hydroxyoctanoyl-CoA. Reaction R04745 (HADH, EHHADH, HADHA), as in step 19 of reaction sequence 2.
Step 11: (S)-3-Hydroxyoctanoyl-CoA <=> trans-Oct-2-enoyl-CoA. Reaction R04746 (ECHS1, EHHADH, HADHA), as in step 18 of reaction sequence 2.
Step 12: trans-Oct-2-enoyl-CoA => Octanoyl-CoA. Octanoyl-CoA + NADP+ <=> trans-Oct-2-enoyl-CoA + NADPH + H+ (R03776, EC 1.3.1.38). Catalysed by mitochondrial enoyl-[acyl-carrier protein] reductase / trans-2-enoyl-CoA reductase: MECR.
Step 13: Octanoyl-CoA + Acetyl-CoA <=> 3-Oxodecanoyl-CoA. Reaction R03778 (ACAA2, HADHB, ACAA1), as in step 16 of reaction sequence 2.
Step 14: 3-Oxodecanoyl-CoA <=> (S)-Hydroxydecanoyl-CoA. Reaction R04743 (HADH, EHHADH, HADHA), as in step 15 of reaction sequence 2.
Step 15: (S)-Hydroxydecanoyl-CoA <=> trans-Dec-2-enoyl-CoA. Reaction R04744 (ECHS1, EHHADH, HADHA), as in step 14 of reaction sequence 2.
Step 16: trans-Dec-2-enoyl-CoA => Decanoyl-CoA. Decanoyl-CoA + NADP+ <=> trans-Dec-2-enoyl-CoA + NADPH + H+ (R04753, EC 1.3.1.38). Catalysed by mitochondrial enoyl-[acyl-carrier protein] reductase / trans-2-enoyl-CoA reductase: MECR.
Step 17: Decanoyl-CoA + Acetyl-CoA <=> 3-Oxododecanoyl-CoA. Reaction R04742 (ACAA2, HADHB, ACAA1), as in step 12 of reaction sequence 2.
Step 18: 3-Oxododecanoyl-CoA <=> (S)-3-Hydroxydodecanoyl-CoA. Reaction R04741 (HADH, EHHADH, HADHA), as in step 11 of reaction sequence 2.
Step 19: (S)-3-Hydroxydodecanoyl-CoA <=> 2-trans-Dodecenoyl-CoA. Reaction R04170 (ECHS1, EHHADH, HADHA), as in step 10 of reaction sequence 2.
Step 20: 2-trans-Dodecenoyl-CoA => Lauroyl-CoA. Lauroyl-CoA + NADP+ <=> 2-trans-Dodecenoyl-CoA + NADPH + H+ (R03856, EC 1.3.1.38). Catalysed by mitochondrial enoyl-[acyl-carrier protein] reductase / trans-2-enoyl-CoA reductase: MECR.
Step 21: Lauroyl-CoA + Acetyl-CoA <=> 3-Oxotetradecanoyl-CoA. Reaction R03858 (ACAA2, HADHB, ACAA1), as in step 8 of reaction sequence 2.
Step 22: 3-Oxotetradecanoyl-CoA <=> (S)-3-Hydroxytetradecanoyl-CoA. Reaction R04739 (HADH, EHHADH, HADHA), as in step 7 of reaction sequence 2.
Step 23: (S)-3-Hydroxytetradecanoyl-CoA <=> trans-Tetradec-2-enoyl-CoA. Reaction R04740 (ECHS1, EHHADH, HADHA), as in step 6 of reaction sequence 2.
Step 24: trans-Tetradec-2-enoyl-CoA => Tetradecanoyl-CoA. Tetradecanoyl-CoA + NADP+ <=> trans-Tetradec-2-enoyl-CoA + NADPH + H+ (R03989, EC 1.3.1.38). Catalysed by mitochondrial enoyl-[acyl-carrier protein] reductase / trans-2-enoyl-CoA reductase: MECR.
Step 25: Tetradecanoyl-CoA + Acetyl-CoA <=> 3-Oxopalmitoyl-CoA. Reaction R03991 (ACAA2, HADHB, ACAA1), as in step 4 of reaction sequence 2.
Step 26: 3-Oxopalmitoyl-CoA <=> (S)-3-Hydroxyhexadecanoyl-CoA. Reaction R04737 (HADH, EHHADH, HADHA), as in step 3 of reaction sequence 2.
Step 27: (S)-3-Hydroxyhexadecanoyl-CoA <=> trans-Hexadec-2-enoyl-CoA. Reaction R04738 (ECHS1, EHHADH, HADHA), as in step 2 of reaction sequence 2.
Step 28: trans-Hexadec-2-enoyl-CoA => Palmitoyl-CoA. Palmitoyl-CoA + NADP+ <=> trans-Hexadec-2-enoyl-CoA + NADPH + H+ (R01278, EC 1.3.1.38). Catalysed by mitochondrial enoyl-[acyl-carrier protein] reductase / trans-2-enoyl-CoA reductase: MECR.

## Reaction sequence 4
Step 1: (6Z,9Z,12Z,15Z,18Z,21Z)-Tetracosahexaenoyl-CoA => (2E,6Z,9Z,12Z,15Z,18Z,21Z)-Tetracosaheptaenoyl-CoA. (6Z,9Z,12Z,15Z,18Z,21Z)-Tetracosahexaenoyl-CoA + Oxygen <=> (2E,6Z,9Z,12Z,15Z,18Z,21Z)-Tetracosaheptaenoyl-CoA + Hydrogen peroxide (R07934, EC 1.3.3.6). Catalysed by acyl-CoA oxidase: ACOX3, ACOX1.
Step 2: (2E,6Z,9Z,12Z,15Z,18Z,21Z)-Tetracosaheptaenoyl-CoA => (3R,6Z,9Z,12Z,15Z,18Z,21Z)-3-Hydroxytetracosahexaenoyl-CoA. (3R,6Z,9Z,12Z,15Z,18Z,21Z)-3-Hydroxytetracosahexaenoyl-CoA <=> (2E,6Z,9Z,12Z,15Z,18Z,21Z)-Tetracosaheptaenoyl-CoA + H2O (R07935, EC 4.2.1.119). Catalysed by (3R)-3-hydroxyacyl-CoA dehydrogenase / 3a,7a,12a-trihydroxy-5b-cholest-24-enoyl-CoA hydratase / enoyl-CoA hydratase 2: HSD17B4 (103806159).
Step 3: (3R,6Z,9Z,12Z,15Z,18Z,21Z)-3-Hydroxytetracosahexaenoyl-CoA => (6Z,9Z,12Z,15Z,18Z,21Z)-3-Oxotetracosahexaenoyl-CoA. (3R,6Z,9Z,12Z,15Z,18Z,21Z)-3-Hydroxytetracosahexaenoyl-CoA + NAD+ <=> (6Z,9Z,12Z,15Z,18Z,21Z)-3-Oxotetracosahexaenoyl-CoA + NADH + H+ (R07936, EC 1.1.1.-). Catalysed by (3R)-3-hydroxyacyl-CoA dehydrogenase / 3a,7a,12a-trihydroxy-5b-cholest-24-enoyl-CoA hydratase / enoyl-CoA hydratase 2: HSD17B4.
Step 4: (6Z,9Z,12Z,15Z,18Z,21Z)-3-Oxotetracosahexaenoyl-CoA => (4Z,7Z,10Z,13Z,16Z,19Z)-Docosahexaenoyl-CoA. (4Z,7Z,10Z,13Z,16Z,19Z)-Docosahexaenoyl-CoA + Acetyl-CoA <=> CoA + (6Z,9Z,12Z,15Z,18Z,21Z)-3-Oxotetracosahexaenoyl-CoA (R07937, EC 2.3.1.16, 2.3.1.176). Catalysed by acetyl-CoA acyltransferase 1: ACAA1; sterol carrier protein 2: 103808519.
Step 5: New starting compound: (6Z,9Z,12Z,15Z,18Z)-Tetracosapentaenoyl-CoA => (2E,6Z,9Z,12Z,15Z,18Z)-Tetracosahexaenoyl-CoA. (6Z,9Z,12Z,15Z,18Z)-Tetracosapentaenoyl-CoA + Oxygen <=> (2E,6Z,9Z,12Z,15Z,18Z)-Tetracosahexaenoyl-CoA + Hydrogen peroxide (R07950, EC 1.3.3.6). Catalysed by acyl-CoA oxidase: ACOX3, ACOX1.
Step 6: (2E,6Z,9Z,12Z,15Z,18Z)-Tetracosahexaenoyl-CoA => (3R,6Z,9Z,12Z,15Z,18Z)-3-Hydroxytetracosapentaenoyl-CoA. (3R,6Z,9Z,12Z,15Z,18Z)-3-Hydroxytetracosapentaenoyl-CoA <=> (2E,6Z,9Z,12Z,15Z,18Z)-Tetracosahexaenoyl-CoA + H2O (R07951, EC 4.2.1.119). Catalysed by (3R)-3-hydroxyacyl-CoA dehydrogenase / 3a,7a,12a-trihydroxy-5b-cholest-24-enoyl-CoA hydratase / enoyl-CoA hydratase 2: HSD17B4.
Step 7: (3R,6Z,9Z,12Z,15Z,18Z)-3-Hydroxytetracosapentaenoyl-CoA => (6Z,9Z,12Z,15Z,18Z)-3-Oxotetracosapentaenoyl-CoA. (3R,6Z,9Z,12Z,15Z,18Z)-3-Hydroxytetracosapentaenoyl-CoA + NAD+ <=> (6Z,9Z,12Z,15Z,18Z)-3-Oxotetracosapentaenoyl-CoA + NADH + H+ (R07952, EC 1.1.1.-). Catalysed by (3R)-3-hydroxyacyl-CoA dehydrogenase / 3a,7a,12a-trihydroxy-5b-cholest-24-enoyl-CoA hydratase / enoyl-CoA hydratase 2: HSD17B4.
Step 8: (6Z,9Z,12Z,15Z,18Z)-3-Oxotetracosapentaenoyl-CoA => (4Z,7Z,10Z,13Z,16Z)-Docosapentaenoyl-CoA. (4Z,7Z,10Z,13Z,16Z)-Docosapentaenoyl-CoA + Acetyl-CoA <=> CoA + (6Z,9Z,12Z,15Z,18Z)-3-Oxotetracosapentaenoyl-CoA (R07953, EC 2.3.1.16, 2.3.1.176). Catalysed by acetyl-CoA acyltransferase 1: ACAA1; sterol carrier protein 2: 103808519.

## Reaction sequence 5
Step 1: Acetyl-CoA => Malonyl-CoA. ATP + Acetyl-CoA + HCO3- <=> ADP + Orthophosphate + Malonyl-CoA (R00742, EC 6.4.1.2). Catalysed by acetyl-CoA carboxylase / biotin carboxylase 1: 103799922.
Step 2: Malonyl-CoA => Malonyl-[acyl-carrier protein]. Malonyl-CoA + Acyl-carrier protein <=> CoA + Malonyl-[acyl-carrier protein] (R01626, EC 2.3.1.39, 2.3.1.85). Catalysed by [acyl-carrier-protein] S-malonyltransferase: MCAT (103798459); fatty acid synthase, animal type: FASN.
Step 3: From the substrate of step 1: Acetyl-CoA => Acetyl-[acyl-carrier protein]. Acetyl-CoA + Acyl-carrier protein <=> CoA + Acetyl-[acyl-carrier protein] (R01624, EC 2.3.1.85). Catalysed by fatty acid synthase, animal type: FASN.
Step 4: Acetyl-[acyl-carrier protein] + Malonyl-[acyl-carrier protein] => Acetoacetyl-[acp]. Reaction R04355 (FASN, OXSM), as in step 1 of reaction sequence 1.

## Further reactions
Hexadecanoic acid => Palmitoyl-CoA. ATP + Hexadecanoic acid + CoA <=> AMP + Palmitoyl-CoA + Diphosphate (R01280, EC 6.2.1.3). Catalysed by long-chain-fatty-acid---CoA ligase: ACSL4 (103798025), ACSL6 (103802664), ACSL5 (103802903), ACSL3 (103803928), ACSL1 (103808297); long-chain-fatty-acid---CoA ligase: ACSBG1 (103807519), ACSBG2 (103808407).
Hexadecanoyl-[acp] => Hexadecanoic acid. Hexadecanoyl-[acp] + H2O <=> Acyl-carrier protein + Hexadecanoic acid (R01706, EC 2.3.1.85). Catalysed by fatty acid synthase, animal type: FASN.
Hexadecanoyl-[acp] => 3-Oxostearoyl-[acp]. Hexadecanoyl-[acp] + Malonyl-[acyl-carrier protein] <=> 3-Oxostearoyl-[acp] + Acyl-carrier protein + CO2 (R07762, EC 2.3.1.179, 2.3.1.199). Catalysed by 3-oxoacyl-[acyl-carrier-protein] synthase II: OXSM; elongation of very long chain fatty acids protein 6: ELOVL6 (103797311), 103809872.
Palmitoyl-CoA => Hexadecanoic acid. Palmitoyl-CoA + H2O <=> CoA + Hexadecanoic acid (R01274, EC 3.1.2.22). Catalysed by palmitoyl-protein thioesterase: PPT1 (103797810).
Palmitoyl-CoA => 3-Oxostearoyl-CoA. Malonyl-CoA + Palmitoyl-CoA <=> 3-Oxostearoyl-CoA + CoA + CO2 (R07758, EC 2.3.1.199). Catalysed by elongation of very long chain fatty acids protein 6: ELOVL6, 103809872.
3-Hydroxyoctadecanoyl-CoA => (2E)-Octadecenoyl-CoA. 3-Hydroxyoctadecanoyl-CoA <=> (2E)-Octadecenoyl-CoA + H2O (R07760, EC 4.2.1.134). Catalysed by very-long-chain (3R)-3-hydroxyacyl-CoA dehydratase: HACD4 (103798611), HACD1 (103801351), HACD2 (103803656), HACD3 (103803857).
(2E)-Octadecenoyl-CoA => Stearoyl-CoA. (2E)-Octadecenoyl-CoA + NADPH + H+ <=> Stearoyl-CoA + NADP+ (R07761, EC 1.3.1.93). Catalysed by very-long-chain enoyl-CoA reductase: TECR (103802312).
Links Stearoyl-CoA and Oleoyl-CoA. Stearoyl-CoA + 2 Ferrocytochrome b5 + Oxygen + 2 H+ <=> Oleoyl-CoA + 2 Ferricytochrome b5 + 2 H2O (R02222, EC 1.14.19.1). Catalysed by stearoyl-CoA desaturase (Delta-9 desaturase): SCD5 (103801791), 103803761.
Linoleoyl-CoA => gamma-Linolenoyl-CoA. Linoleoyl-CoA + 2 Ferrocytochrome b5 + Oxygen + 2 H+ <=> gamma-Linolenoyl-CoA + 2 Ferricytochrome b5 + 2 H2O (R03814, EC 1.14.19.3). Catalysed by acyl-CoA 6-desaturase (Delta-6 desaturase): 103799150.
(9Z,12Z,15Z)-Octadecatrienoyl-CoA => (6Z,9Z,12Z,15Z)-Octadecatetraenoyl-CoA. (9Z,12Z,15Z)-Octadecatrienoyl-CoA + 2 Ferrocytochrome b5 + Oxygen + 2 H+ <=> (6Z,9Z,12Z,15Z)-Octadecatetraenoyl-CoA + 2 Ferricytochrome b5 + 2 H2O (R07933, EC 1.14.19.3). Catalysed by acyl-CoA 6-desaturase (Delta-6 desaturase): 103799150.
Oleoyl-CoA => (6Z,9Z)-Octadecadienoyl-CoA. Oleoyl-CoA + 2 Ferrocytochrome b5 + Oxygen + 2 H+ <=> (6Z,9Z)-Octadecadienoyl-CoA + 2 Ferricytochrome b5 + 2 H2O (R12167, EC 1.14.19.3). Catalysed by acyl-CoA 6-desaturase (Delta-6 desaturase): 103799150.
L-Palmitoylcarnitine => Palmitoyl-CoA. Palmitoyl-CoA + L-Carnitine <=> CoA + L-Palmitoylcarnitine (R01923, EC 2.3.1.21). Catalysed by carnitine O-palmitoyltransferase 1, liver isoform: CPT1A (103802955); carnitine O-palmitoyltransferase 2: CPT2 (103799595).
(9Z,12Z,15Z,18Z,21Z)-Tetracosapentaenoyl-CoA => (6Z,9Z,12Z,15Z,18Z,21Z)-Tetracosahexaenoyl-CoA. (9Z,12Z,15Z,18Z,21Z)-Tetracosapentaenoyl-CoA + 2 Ferrocytochrome b5 + Oxygen + 2 H+ <=> (6Z,9Z,12Z,15Z,18Z,21Z)-Tetracosahexaenoyl-CoA + 2 Ferricytochrome b5 + 2 H2O (R11110, EC 1.14.19.3). Catalysed by acyl-CoA 6-desaturase (Delta-6 desaturase): 103799150.
(9Z,12Z,15Z,18Z)-Tetracosatetraenoyl-CoA => (6Z,9Z,12Z,15Z,18Z)-Tetracosapentaenoyl-CoA. (9Z,12Z,15Z,18Z)-Tetracosatetraenoyl-CoA + 2 Ferrocytochrome b5 + Oxygen + 2 H+ <=> (6Z,9Z,12Z,15Z,18Z)-Tetracosapentaenoyl-CoA + 2 Ferricytochrome b5 + 2 H2O (R11111, EC 1.14.19.3). Catalysed by acyl-CoA 6-desaturase (Delta-6 desaturase): 103799150.
Icosenoyl-CoA => (8Z,11Z)-Icosadienoyl-CoA. Icosenoyl-CoA + 2 Ferrocytochrome b5 + Oxygen + 2 H+ <=> (8Z,11Z)-Icosadienoyl-CoA + 2 Ferricytochrome b5 + 2 H2O (R12168, EC 1.14.19.3). Catalysed by acyl-CoA 6-desaturase (Delta-6 desaturase): 103799150.
(8Z,11Z)-Icosadienoyl-CoA => (5Z,8Z,11Z)-Icosatrienoyl-CoA. (8Z,11Z)-Icosadienoyl-CoA + 2 Ferrocytochrome b5 + Oxygen + 2 H+ <=> (5Z,8Z,11Z)-Icosatrienoyl-CoA + 2 Ferricytochrome b5 + 2 H2O (R12169, EC 1.14.19.44). Catalysed by acyl-CoA (8-3)-desaturase (Delta-5 desaturase): 103805394, 103805395, 103810955.
(11Z,14Z,17Z)-Icosatrienoyl-CoA => (8Z,11Z,14Z,17Z)-Icosatetraenoyl-CoA. (11Z,14Z,17Z)-Icosatrienoyl-CoA + 2 Ferrocytochrome b5 + Oxygen + 2 H+ <=> (8Z,11Z,14Z,17Z)-Icosatetraenoyl-CoA + 2 Ferricytochrome b5 + 2 H2O (R12170, EC 1.14.19.3). Catalysed by acyl-CoA 6-desaturase (Delta-6 desaturase): 103799150.
(8Z,11Z,14Z,17Z)-Icosatetraenoyl-CoA => (5Z,8Z,11Z,14Z,17Z)-Icosapentaenoyl-CoA. (8Z,11Z,14Z,17Z)-Icosatetraenoyl-CoA + 2 Ferrocytochrome b5 + Oxygen + 2 H+ <=> (5Z,8Z,11Z,14Z,17Z)-Icosapentaenoyl-CoA + 2 Ferricytochrome b5 + 2 H2O (R11060, EC 1.14.19.44). Catalysed by acyl-CoA (8-3)-desaturase (Delta-5 desaturase): 103805394, 103805395, 103810955.
(11Z,14Z)-Icosadienoyl-CoA => 8,11,14-Eicosatrienoyl-CoA. (11Z,14Z)-Icosadienoyl-CoA + 2 Ferrocytochrome b5 + Oxygen + 2 H+ <=> 8,11,14-Eicosatrienoyl-CoA + 2 Ferricytochrome b5 + 2 H2O (R12171, EC 1.14.19.3). Catalysed by acyl-CoA 6-desaturase (Delta-6 desaturase): 103799150.
8,11,14-Eicosatrienoyl-CoA => Arachidonyl-CoA. 8,11,14-Eicosatrienoyl-CoA + 2 Ferrocytochrome b5 + Oxygen + 2 H+ <=> Arachidonyl-CoA + 2 Ferricytochrome b5 + 2 H2O (R11059, EC 1.14.19.44). Catalysed by acyl-CoA (8-3)-desaturase (Delta-5 desaturase): 103805394, 103805395, 103810955.
Malonate => Malonyl-CoA. ATP + Malonate + CoA <=> AMP + Diphosphate + Malonyl-CoA (R12300, EC 6.2.1.76, 6.2.1.-). Catalysed by malonyl-CoA/methylmalonyl-CoA synthetase: ACSF3 (103809977).

## Other genes on the map
ELOVL2 (103799833): elongation of very long chain fatty acids protein 2 [K10205; EC 2.3.1.199]
ELOVL5 (103807404): elongation of very long chain fatty acids protein 5 [K10244; EC 2.3.1.199]
ELOVL1 (103807765): elongation of very long chain fatty acids protein 1 isoform X1 [K10247; EC 2.3.1.199]
ELOVL4 (103803186): elongation of very long chain fatty acids protein 4 [K10249; EC 2.3.1.199]
103809207: elongation of very long chain fatty acids protein 4-like [K10249; EC 2.3.1.199]
ELOVL7 (103807537): elongation of very long chain fatty acids protein 7 [K10250; EC 2.3.1.199]

Name of this pathway: Fatty acid metabolism - Acanthisitta chloris (rifleman)
KEGG pathway achl01212

## Modules complete in this genome
beta-Oxidation, acyl-CoA synthesis (M00086)
Fatty acid biosynthesis, initiation (M00082)
Fatty acid biosynthesis, elongation (M00083)
Fatty acid elongation in mitochondria (M00085)
beta-Oxidation (M00087)
beta-Oxidation, peroxisome, VLCFA (M00861)
